2-acylglycerol O-acyltransferase 2 (gene MOGAT2, UniProt Q3SYC2, HMDBP03089, locus 11q13.5); also called Acyl-CoA:monoacylglycerol acyltransferase 2, Diacylglycerol O-acyltransferase candidate 5, Diacylglycerol acyltransferase 2-like protein 5, MGAT2, Monoacylglycerol O-acyltransferase 2, hDC5, hMGAT2 (part 49 of 49)

Organism: Homo sapiens

Associated metabolites:
PA(i-16:0/22:6(5Z,8E,10Z,13Z,15E,19Z)-2OH(7S, 17S)); PA(i-16:0/5-iso PGF2VI); PA(i-16:0/6 keto-PGF1alpha); PA(i-16:0/LTE4); PA(i-16:0/PGD1); PA(i-16:0/PGD2); PA(i-16:0/PGE1); PA(i-16:0/PGE2); PA(i-16:0/PGF1alpha); PA(i-16:0/PGF2alpha); PA(i-16:0/PGJ2); PA(i-16:0/TXB2); PA(i-17:0/18:1(12Z)-2OH(9,10)); PA(i-17:0/18:1(12Z)-O(9S,10R)); PA(i-17:0/18:1(9Z)-O(12,13)); PA(i-17:0/18:2(10E,12Z)+=O(9)); PA(i-17:0/18:2(9Z,11E)+=O(13)); PA(i-17:0/18:3(10,12,15)-OH(9)); PA(i-17:0/18:3(9,11,15)-OH(13)); PA(i-17:0/20:3(5Z,11Z,14Z)-O(8,9)); PA(i-17:0/20:3(5Z,8Z,11Z)-O(14R,15S)); PA(i-17:0/20:3(5Z,8Z,14Z)-O(11S,12R)); PA(i-17:0/20:3(6,8,11)-OH(5)); PA(i-17:0/20:3(8Z,11Z,14Z)-2OH(5,6)); PA(i-17:0/20:3(8Z,11Z,14Z)-O(5,6)); PA(i-17:0/20:4(5E,8Z,12Z,14Z)-OH(11R)); PA(i-17:0/20:4(5Z,7E,11Z,14Z)-OH(9)); PA(i-17:0/20:4(5Z,8Z,10E,14Z)-OH(12S)); PA(i-17:0/20:4(5Z,8Z,11Z,13E)+=O(15)); PA(i-17:0/20:4(5Z,8Z,11Z,13E)-OH(15S)); PA(i-17:0/20:4(5Z,8Z,11Z,14Z)-OH(16R)); PA(i-17:0/20:4(5Z,8Z,11Z,14Z)-OH(17)); PA(i-17:0/20:4(5Z,8Z,11Z,14Z)-OH(18R)); PA(i-17:0/20:4(5Z,8Z,11Z,14Z)-OH(19S)); PA(i-17:0/20:4(5Z,8Z,11Z,14Z)-OH(20)); PA(i-17:0/20:4(6E,8Z,11Z,13E)-2OH(5S,15S)); PA(i-17:0/20:4(6E,8Z,11Z,14Z)+=O(5)); PA(i-17:0/20:4(6E,8Z,11Z,14Z)-OH(5S)); PA(i-17:0/20:4(6Z,8E,10E,14Z)-2OH(5S,12R)); PA(i-17:0/20:4(7E,9E,11Z,13E)-3OH(5S,6R,15S)); PA(i-17:0/20:4(8Z,11Z,14Z,17Z)-2OH(5S,6R)); PA(i-17:0/20:5(5Z,8Z,10E,14Z,17Z)-OH(12)); PA(i-17:0/20:5(5Z,8Z,11Z,14Z,16E)-OH(18)); PA(i-17:0/20:5(5Z,8Z,11Z,14Z,16E)-OH(18R)); PA(i-17:0/20:5(6E,8Z,11Z,14Z,17Z)-OH(5)); PA(i-17:0/20:5(7Z,9Z,11E,13E,17Z)-3OH(5,6,15)); PA(i-17:0/22:5(4Z,7Z,10Z,13Z,19Z)-O(16,17)); PA(i-17:0/22:6(4Z,7Z,10Z,12E,16Z,19Z)-OH(14)); PA(i-17:0/22:6(4Z,7Z,10Z,13E,15E,19Z)-OH(17)); PA(i-17:0/22:6(4Z,7Z,11E,13Z,15E,19Z)-2OH(10S,17)); PA(i-17:0/22:6(5Z,7Z,10Z,13Z,16Z,19Z)-OH(4)); PA(i-17:0/22:6(5Z,8E,10Z,13Z,15E,19Z)-2OH(7S, 17S)); PA(i-17:0/5-iso PGF2VI); PA(i-17:0/6 keto-PGF1alpha); PA(i-17:0/LTE4); PA(i-17:0/PGD1); PA(i-17:0/PGD2); PA(i-17:0/PGE1); PA(i-17:0/PGE2); PA(i-17:0/PGF1alpha); PA(i-17:0/PGF2alpha); PA(i-17:0/PGJ2); PA(i-17:0/TXB2); PA(i-18:0/18:1(12Z)-2OH(9,10)); PA(i-18:0/18:1(12Z)-O(9S,10R)); PA(i-18:0/18:1(9Z)-O(12,13)); PA(i-18:0/18:2(10E,12Z)+=O(9)); PA(i-18:0/18:2(9Z,11E)+=O(13)); PA(i-18:0/18:3(10,12,15)-OH(9)); PA(i-18:0/18:3(9,11,15)-OH(13)); PA(i-18:0/20:3(5Z,11Z,14Z)-O(8,9)); PA(i-18:0/20:3(5Z,8Z,11Z)-O(14R,15S)); PA(i-18:0/20:3(5Z,8Z,14Z)-O(11S,12R)); PA(i-18:0/20:3(6,8,11)-OH(5)); PA(i-18:0/20:3(8Z,11Z,14Z)-2OH(5,6)); PA(i-18:0/20:3(8Z,11Z,14Z)-O(5,6)); PA(i-18:0/20:4(5E,8Z,12Z,14Z)-OH(11R)); PA(i-18:0/20:4(5Z,7E,11Z,14Z)-OH(9)); PA(i-18:0/20:4(5Z,8Z,10E,14Z)-OH(12S)); PA(i-18:0/20:4(5Z,8Z,11Z,13E)+=O(15)); PA(i-18:0/20:4(5Z,8Z,11Z,13E)-OH(15S)); PA(i-18:0/20:4(5Z,8Z,11Z,14Z)-OH(16R)); PA(i-18:0/20:4(5Z,8Z,11Z,14Z)-OH(17)); PA(i-18:0/20:4(5Z,8Z,11Z,14Z)-OH(18R)); PA(i-18:0/20:4(5Z,8Z,11Z,14Z)-OH(19S)); PA(i-18:0/20:4(5Z,8Z,11Z,14Z)-OH(20)); PA(i-18:0/20:4(6E,8Z,11Z,13E)-2OH(5S,15S)); PA(i-18:0/20:4(6E,8Z,11Z,14Z)+=O(5)); PA(i-18:0/20:4(6E,8Z,11Z,14Z)-OH(5S)); PA(i-18:0/20:4(6Z,8E,10E,14Z)-2OH(5S,12R)); PA(i-18:0/20:4(7E,9E,11Z,13E)-3OH(5S,6R,15S)); PA(i-18:0/20:4(8Z,11Z,14Z,17Z)-2OH(5S,6R)); PA(i-18:0/20:5(5Z,8Z,10E,14Z,17Z)-OH(12)); PA(i-18:0/20:5(5Z,8Z,11Z,14Z,16E)-OH(18)); PA(i-18:0/20:5(5Z,8Z,11Z,14Z,16E)-OH(18R)); PA(i-18:0/20:5(6E,8Z,11Z,14Z,17Z)-OH(5)); PA(i-18:0/20:5(7Z,9Z,11E,13E,17Z)-3OH(5,6,15)); PA(i-18:0/22:5(4Z,7Z,10Z,13Z,19Z)-O(16,17)); PA(i-18:0/22:6(4Z,7Z,10Z,12E,16Z,19Z)-OH(14)); PA(i-18:0/22:6(4Z,7Z,10Z,13E,15E,19Z)-OH(17)); PA(i-18:0/22:6(4Z,7Z,11E,13Z,15E,19Z)-2OH(10S,17)); PA(i-18:0/22:6(4Z,8Z,10Z,13Z,16Z,19Z)-OH(7)); PA(i-18:0/22:6(5Z,7Z,10Z,13Z,16Z,19Z)-OH(4)); PA(i-18:0/22:6(5Z,8E,10Z,13Z,15E,19Z)-2OH(7S, 17S)); PA(i-18:0/5-iso PGF2VI); PA(i-18:0/6 keto-PGF1alpha); PA(i-18:0/LTE4); PA(i-18:0/PGD1); PA(i-18:0/PGD2); PA(i-18:0/PGE1); PA(i-18:0/PGE2); PA(i-18:0/PGF1alpha); PA(i-18:0/PGF2alpha); PA(i-18:0/PGJ2); PA(i-18:0/TXB2); PA(i-19:0/18:1(12Z)-2OH(9,10)); PA(i-19:0/18:1(12Z)-O(9S,10R)); PA(i-19:0/18:1(9Z)-O(12,13)); PA(i-19:0/18:2(10E,12Z)+=O(9)); PA(i-19:0/18:2(9Z,11E)+=O(13)); PA(i-19:0/18:3(10,12,15)-OH(9)); PA(i-19:0/18:3(9,11,15)-OH(13)); PA(i-19:0/20:0); PA(i-19:0/20:3(5Z,11Z,14Z)-O(8,9)); PA(i-19:0/20:3(5Z,8Z,11Z)-O(14R,15S)); PA(i-19:0/20:3(5Z,8Z,14Z)-O(11S,12R)); PA(i-19:0/20:3(6,8,11)-OH(5)); PA(i-19:0/20:3(8Z,11Z,14Z)-2OH(5,6)); PA(i-19:0/20:3(8Z,11Z,14Z)-O(5,6)); PA(i-19:0/20:4(5E,8Z,12Z,14Z)-OH(11R)); PA(i-19:0/20:4(5Z,7E,11Z,14Z)-OH(9)); PA(i-19:0/20:4(5Z,8Z,10E,14Z)-OH(12S)); PA(i-19:0/20:4(5Z,8Z,11Z,13E)+=O(15)); PA(i-19:0/20:4(5Z,8Z,11Z,13E)-OH(15S)); PA(i-19:0/20:4(5Z,8Z,11Z,14Z)-OH(16R)); PA(i-19:0/20:4(5Z,8Z,11Z,14Z)-OH(17)); PA(i-19:0/20:4(5Z,8Z,11Z,14Z)-OH(18R)); PA(i-19:0/20:4(5Z,8Z,11Z,14Z)-OH(19S)); PA(i-19:0/20:4(5Z,8Z,11Z,14Z)-OH(20)); PA(i-19:0/20:4(6E,8Z,11Z,13E)-2OH(5S,15S)); PA(i-19:0/20:4(6E,8Z,11Z,14Z)+=O(5)); PA(i-19:0/20:4(6E,8Z,11Z,14Z)-OH(5S)); PA(i-19:0/20:4(6Z,8E,10E,14Z)-2OH(5S,12R)); PA(i-19:0/20:4(7E,9E,11Z,13E)-3OH(5S,6R,15S)); PA(i-19:0/20:4(8Z,11Z,14Z,17Z)-2OH(5S,6R)); PA(i-19:0/20:5(5Z,8Z,10E,14Z,17Z)-OH(12)); PA(i-19:0/20:5(5Z,8Z,11Z,14Z,16E)-OH(18)); PA(i-19:0/20:5(5Z,8Z,11Z,14Z,16E)-OH(18R)); PA(i-19:0/20:5(6E,8Z,11Z,14Z,17Z)-OH(5)); PA(i-19:0/20:5(7Z,9Z,11E,13E,17Z)-3OH(5,6,15)); PA(i-19:0/21:0); PA(i-19:0/22:0); PA(i-19:0/22:5(4Z,7Z,10Z,13Z,19Z)-O(16,17)); PA(i-19:0/22:6(4Z,7Z,10Z,12E,16Z,19Z)-OH(14)); PA(i-19:0/22:6(4Z,7Z,10Z,13E,15E,19Z)-OH(17)); PA(i-19:0/22:6(4Z,7Z,11E,13Z,15E,19Z)-2OH(10S,17)); PA(i-19:0/22:6(4Z,8Z,10Z,13Z,16Z,19Z)-OH(7)); PA(i-19:0/22:6(5Z,7Z,10Z,13Z,16Z,19Z)-OH(4)); PA(i-19:0/22:6(5Z,8E,10Z,13Z,15E,19Z)-2OH(7S, 17S)); PA(i-19:0/5-iso PGF2VI); PA(i-19:0/6 keto-PGF1alpha); PA(i-19:0/a-21:0); PA(i-19:0/a-25:0); PA(i-19:0/i-19:0); PA(i-19:0/i-20:0); PA(i-19:0/i-21:0); PA(i-19:0/i-22:0); PA(i-19:0/i-24:0); PA(i-19:0/LTE4); PA(i-19:0/PGD1); PA(i-19:0/PGD2); PA(i-19:0/PGE1); PA(i-19:0/PGE2); PA(i-19:0/PGF1alpha); PA(i-19:0/PGF2alpha); PA(i-19:0/PGJ2); PA(i-19:0/TXB2); PA(i-20:0/10:0); PA(i-20:0/12:0); PA(i-20:0/13:0); PA(i-20:0/14:0); PA(i-20:0/15:0); PA(i-20:0/16:0); PA(i-20:0/17:0); PA(i-20:0/18:0); PA(i-20:0/18:1(12Z)-2OH(9,10)); PA(i-20:0/18:1(12Z)-O(9S,10R)); PA(i-20:0/18:1(9Z)-O(12,13)); PA(i-20:0/18:2(10E,12Z)+=O(9)); PA(i-20:0/18:2(9Z,11E)+=O(13)); PA(i-20:0/18:3(10,12,15)-OH(9)); PA(i-20:0/18:3(9,11,15)-OH(13)); PA(i-20:0/19:0); PA(i-20:0/20:0); PA(i-20:0/20:3(5Z,11Z,14Z)-O(8,9)); PA(i-20:0/20:3(5Z,8Z,11Z)-O(14R,15S)); PA(i-20:0/20:3(5Z,8Z,14Z)-O(11S,12R)); PA(i-20:0/20:3(6,8,11)-OH(5)); PA(i-20:0/20:3(8Z,11Z,14Z)-2OH(5,6)); PA(i-20:0/20:3(8Z,11Z,14Z)-O(5,6)); PA(i-20:0/20:4(5E,8Z,12Z,14Z)-OH(11R)); PA(i-20:0/20:4(5Z,7E,11Z,14Z)-OH(9)); PA(i-20:0/20:4(5Z,8Z,10E,14Z)-OH(12S)); PA(i-20:0/20:4(5Z,8Z,11Z,13E)+=O(15)); PA(i-20:0/20:4(5Z,8Z,11Z,13E)-OH(15S)); PA(i-20:0/20:4(5Z,8Z,11Z,14Z)-OH(16R)); PA(i-20:0/20:4(5Z,8Z,11Z,14Z)-OH(17)); PA(i-20:0/20:4(5Z,8Z,11Z,14Z)-OH(18R)); PA(i-20:0/20:4(5Z,8Z,11Z,14Z)-OH(19S)); PA(i-20:0/20:4(5Z,8Z,11Z,14Z)-OH(20)); PA(i-20:0/20:4(6E,8Z,11Z,13E)-2OH(5S,15S)); PA(i-20:0/20:4(6E,8Z,11Z,14Z)+=O(5)); PA(i-20:0/20:4(6E,8Z,11Z,14Z)-OH(5S)); PA(i-20:0/20:4(6Z,8E,10E,14Z)-2OH(5S,12R)); PA(i-20:0/20:4(7E,9E,11Z,13E)-3OH(5S,6R,15S)); PA(i-20:0/20:4(8Z,11Z,14Z,17Z)-2OH(5S,6R)); PA(i-20:0/20:5(5Z,8Z,10E,14Z,17Z)-OH(12)); PA(i-20:0/20:5(5Z,8Z,11Z,14Z,16E)-OH(18)); PA(i-20:0/20:5(5Z,8Z,11Z,14Z,16E)-OH(18R)); PA(i-20:0/20:5(6E,8Z,11Z,14Z,17Z)-OH(5)); PA(i-20:0/20:5(7Z,9Z,11E,13E,17Z)-3OH(5,6,15)); PA(i-20:0/21:0); PA(i-20:0/22:0); PA(i-20:0/22:5(4Z,7Z,10Z,13Z,19Z)-O(16,17)); PA(i-20:0/22:6(4Z,7Z,10Z,12E,16Z,19Z)-OH(14)); PA(i-20:0/22:6(4Z,7Z,10Z,13E,15E,19Z)-OH(17)); PA(i-20:0/22:6(4Z,7Z,11E,13Z,15E,19Z)-2OH(10S,17)); PA(i-20:0/22:6(4Z,8Z,10Z,13Z,16Z,19Z)-OH(7)); PA(i-20:0/22:6(5Z,7Z,10Z,13Z,16Z,19Z)-OH(4)); PA(i-20:0/22:6(5Z,8E,10Z,13Z,15E,19Z)-2OH(7S, 17S)); PA(i-20:0/5-iso PGF2VI); PA(i-20:0/6 keto-PGF1alpha); PA(i-20:0/8:0); PA(i-20:0/a-13:0); PA(i-20:0/a-15:0); PA(i-20:0/a-17:0); PA(i-20:0/a-21:0); PA(i-20:0/a-25:0); PA(i-20:0/i-12:0); PA(i-20:0/i-13:0); PA(i-20:0/i-14:0); PA(i-20:0/i-15:0); PA(i-20:0/i-16:0); PA(i-20:0/i-17:0); PA(i-20:0/i-18:0); PA(i-20:0/i-19:0); PA(i-20:0/i-20:0); PA(i-20:0/i-21:0); PA(i-20:0/i-22:0); PA(i-20:0/i-24:0); PA(i-20:0/LTE4); PA(i-20:0/PGD1); PA(i-20:0/PGD2); PA(i-20:0/PGE1); PA(i-20:0/PGE2); PA(i-20:0/PGF1alpha); PA(i-20:0/PGF2alpha); PA(i-20:0/PGJ2); PA(i-20:0/TXB2); PA(i-21:0/10:0); PA(i-21:0/12:0); PA(i-21:0/13:0); PA(i-21:0/14:0); PA(i-21:0/15:0); PA(i-21:0/16:0); PA(i-21:0/17:0); PA(i-21:0/18:0); PA(i-21:0/18:1(12Z)-2OH(9,10)); PA(i-21:0/18:1(12Z)-O(9S,10R)); PA(i-21:0/18:1(9Z)-O(12,13)); PA(i-21:0/18:2(10E,12Z)+=O(9)); PA(i-21:0/18:2(9Z,11E)+=O(13)); PA(i-21:0/18:3(10,12,15)-OH(9)); PA(i-21:0/18:3(9,11,15)-OH(13)); PA(i-21:0/19:0); PA(i-21:0/20:0); PA(i-21:0/20:3(5Z,11Z,14Z)-O(8,9)); PA(i-21:0/20:3(5Z,8Z,11Z)-O(14R,15S)); PA(i-21:0/20:3(5Z,8Z,14Z)-O(11S,12R)); PA(i-21:0/20:3(6,8,11)-OH(5)); PA(i-21:0/20:3(8Z,11Z,14Z)-2OH(5,6)); PA(i-21:0/20:3(8Z,11Z,14Z)-O(5,6)); PA(i-21:0/20:4(5E,8Z,12Z,14Z)-OH(11R)); PA(i-21:0/20:4(5Z,7E,11Z,14Z)-OH(9)); PA(i-21:0/20:4(5Z,8Z,10E,14Z)-OH(12S)); PA(i-21:0/20:4(5Z,8Z,11Z,13E)+=O(15)); PA(i-21:0/20:4(5Z,8Z,11Z,13E)-OH(15S)); PA(i-21:0/20:4(5Z,8Z,11Z,14Z)-OH(16R)); PA(i-21:0/20:4(5Z,8Z,11Z,14Z)-OH(17)); PA(i-21:0/20:4(5Z,8Z,11Z,14Z)-OH(18R)); PA(i-21:0/20:4(5Z,8Z,11Z,14Z)-OH(19S)); PA(i-21:0/20:4(5Z,8Z,11Z,14Z)-OH(20)); PA(i-21:0/20:4(6E,8Z,11Z,13E)-2OH(5S,15S)); PA(i-21:0/20:4(6E,8Z,11Z,14Z)+=O(5)); PA(i-21:0/20:4(6E,8Z,11Z,14Z)-OH(5S)); PA(i-21:0/20:4(6Z,8E,10E,14Z)-2OH(5S,12R)); PA(i-21:0/20:4(7E,9E,11Z,13E)-3OH(5S,6R,15S)); PA(i-21:0/20:4(8Z,11Z,14Z,17Z)-2OH(5S,6R)); PA(i-21:0/20:5(5Z,8Z,10E,14Z,17Z)-OH(12)); PA(i-21:0/20:5(5Z,8Z,11Z,14Z,16E)-OH(18)); PA(i-21:0/20:5(5Z,8Z,11Z,14Z,16E)-OH(18R)); PA(i-21:0/20:5(6E,8Z,11Z,14Z,17Z)-OH(5)); PA(i-21:0/20:5(7Z,9Z,11E,13E,17Z)-3OH(5,6,15)); PA(i-21:0/21:0); PA(i-21:0/22:0); PA(i-21:0/22:5(4Z,7Z,10Z,13Z,19Z)-O(16,17)); PA(i-21:0/22:6(4Z,7Z,10Z,12E,16Z,19Z)-OH(14)); PA(i-21:0/22:6(4Z,7Z,10Z,13E,15E,19Z)-OH(17)); PA(i-21:0/22:6(4Z,7Z,11E,13Z,15E,19Z)-2OH(10S,17)); PA(i-21:0/22:6(4Z,8Z,10Z,13Z,16Z,19Z)-OH(7)); PA(i-21:0/22:6(5Z,7Z,10Z,13Z,16Z,19Z)-OH(4)); PA(i-21:0/22:6(5Z,8E,10Z,13Z,15E,19Z)-2OH(7S, 17S)); PA(i-21:0/5-iso PGF2VI); PA(i-21:0/6 keto-PGF1alpha)

Pathways:
Fat digestion and absorption (map04975); triacylglycerol biosynthesis

Gene Ontology:
Biological process: diacylglycerol biosynthetic process; triglyceride biosynthetic process; intestinal absorption; glycerol metabolic process
Cellular component: endoplasmic reticulum membrane; integral to membrane; endoplasmic reticulum
Function: catalytic activity; transferase activity; transferase activity, transferring acyl groups; transferase activity, transferring acyl groups other than amino-acyl groups
Molecular function: acetyltransferase activity; 2-acylglycerol O-acyltransferase activity

References:
PMID 14702039, PMID 15489334, PMID 12621063, PMID 12824082